Sulfur cycle - Sphingobium sp. SYK-6
KEGG pathway ssy01320
Organism: Sphingobium sp. SYK-6 (Prokaryotes > Bacteria > Alphaproteobacteria > Sphingobium)
Projected from a reference pathway through KEGG orthologs, so not all of it need apply to this organism.
Class: Pathway map

Sulfur is one of the six most common chemical elements CHNOPS that constitute living organisms. This map shows a biogeochemical cycle of sulfur compounds and how different microorganisms are responsible for chemical transformations under different environments including atmospheric, hydrospheric and lithospheric environments. Details of chemical reactions and responsible enzymes are shown in map00920 for Sulfur metabolism. Here chemical transformations are represented by KEGG modules, including sulfur reduction from elemental sulfur to hydrogen sulfide by sulfur-reducing bacteria and archaea, sulfide oxidation from hydrogen sulfide to elemental sulfur by sulfur-oxidizing phototrophs, sulfur oxidataion from thiosulfate to sulfate by sulfur-oxidizing chemotrophs, dissimilatory sulfate reduction by sulfate-reducing bacteria and archaea, and assimilatory sulfate reduction by both prokaryotes and eukaryotes excluding animals.

## Assimilatory sulfate reduction, sulfate => H2S (module M00176, partly present)
1) Sulfate => Adenylyl sulfate. ATP + Sulfate <=> Diphosphate + Adenylyl sulfate (R00529, EC 2.7.7.4). Catalysed by bifunctional enzyme CysN/CysC: cysNC (SLG_22430); sulfate adenylyltransferase subunit 2: cysD (SLG_22440).
2) Adenylyl sulfate => 3'-Phosphoadenylyl sulfate. ATP + Adenylyl sulfate <=> ADP + 3'-Phosphoadenylyl sulfate (R00509, EC 2.7.1.25). Catalysed by bifunctional enzyme CysN/CysC: cysNC.
3) 3'-Phosphoadenylyl sulfate => Sulfite. Thioredoxin + 3'-Phosphoadenylyl sulfate <=> Thioredoxin disulfide + Sulfite + Adenosine 3',5'-bisphosphate (R02021, EC 1.8.4.8). Catalysed by phosphoadenosine phosphosulfate reductase: cysH (SLG_32310).
4) Sulfite => Hydrogen sulfide. Hydrogen sulfide + 3 NADP+ + 3 H2O <=> Sulfite + 3 NADPH + 3 H+ (R00858, EC 1.8.1.2). Catalysed by sulfite reductase (NADPH) hemoprotein beta-component: SLG_32290.

## Further reactions
* Hydrogen sulfide => L-Cysteine. O-Acetyl-L-serine + Hydrogen sulfide <=> L-Cysteine + Acetate (R00897, EC 2.5.1.47). Catalysed by cysteine synthase: cysK (SLG_05810), cysK (SLG_13530).

## Modules complete in this genome
* Cysteine biosynthesis, serine => cysteine (M00021)
